Degradation of aromatic compounds - Mycobacterium spongiae
KEGG pathway mspg01220
Organism: Mycobacterium spongiae (Prokaryotes > Bacteria > Actinomycetota > Mycobacterium)
Derived from the reference map by orthology, which does not show that the pathway is active here.
Class: Pathway map

Microorganisms are known to be capable of degrading diverse chemical substances including man-made chemicals in the environment that are mostly aromatic compounds. This diagram illustrates combination patterns of reaction modules for biodegradation of aromatic compounds, consisting of three main types of ring dihydroxylation modules, followed by meta- or ortho-cleavage modules, together with an optional preprocessing module for converting methyl group to carboxyl group on the aromatic ring.

Trans-cinnamate degradation, trans-cinnamate => acetyl-CoA (module M00545, partly present):
(1) trans-Cinnamate => cis-3-(3-Carboxyethenyl)-3,5-cyclohexadiene-1,2-diol. Reaction R06783. No gene is listed for this step.
(2) cis-3-(3-Carboxyethenyl)-3,5-cyclohexadiene-1,2-diol => trans-2,3-Dihydroxycinnamate. Reaction R06785. No gene is listed for this step.
(3) From the substrate of step 1: trans-Cinnamate => trans-3-Hydroxycinnamate. Reaction R06781. No gene is listed for this step.
(4) trans-3-Hydroxycinnamate => trans-2,3-Dihydroxycinnamate. trans-3-Hydroxycinnamate + Oxygen + NADH + H+ <=> trans-2,3-Dihydroxycinnamate + H2O + NAD+ (R06787, EC 1.14.13.127). Catalysed by 3-(3-hydroxy-phenyl)propionate hydroxylase: F6B93_03510.
(5) trans-2,3-Dihydroxycinnamate => 2-Hydroxy-6-ketononatrienedioate. Reaction R06788. No gene is listed for this step.
(6) 2-Hydroxy-6-ketononatrienedioate => 2-Hydroxy-2,4-pentadienoate. 2-Hydroxy-6-ketononatrienedioate + H2O <=> 2-Hydroxy-2,4-pentadienoate + Fumarate (R06789, EC 3.7.1.14). Catalysed by 2-hydroxy-6-oxonona-2,4-dienedioate hydrolase: F6B93_19085.
(7) 2-Hydroxy-2,4-pentadienoate => 4-Hydroxy-2-oxopentanoate. 2-Hydroxy-2,4-pentadienoate + H2O <=> 4-Hydroxy-2-oxopentanoate (R02601, EC 4.2.1.80). Catalysed by 2-keto-4-pentenoate hydratase: F6B93_20295.
(8) 4-Hydroxy-2-oxopentanoate => Acetaldehyde. Acetaldehyde + Pyruvate <=> 4-Hydroxy-2-oxopentanoate (R00750, EC 4.1.3.39). Catalysed by 4-hydroxy 2-oxovalerate aldolase: dmpG (F6B93_20285).
(9) Acetaldehyde => Acetyl-CoA. Acetaldehyde + CoA + NAD+ <=> Acetyl-CoA + NADH + H+ (R00228, EC 1.2.1.10). Catalysed by acetaldehyde dehydrogenase: F6B93_20290.

Further reactions:
- Succinate + 2-Hydroxy-2,4-pentadienoate => 2-Hydroxy-6-oxonona-2,4-diene-1,9-dioate. 2-Hydroxy-2,4-pentadienoate + Succinate <=> 2-Hydroxy-6-oxonona-2,4-diene-1,9-dioate + H2O (R02603, EC 3.7.1.14). Catalysed by 2-hydroxy-6-oxonona-2,4-dienedioate hydrolase: F6B93_19085.
- 2-Carboxy-2,5-dihydro-5-oxofuran-2-acetate => 2-Oxo-2,3-dihydrofuran-5-acetate. 2-Carboxy-2,5-dihydro-5-oxofuran-2-acetate <=> 2-Oxo-2,3-dihydrofuran-5-acetate + CO2 (R03470, EC 4.1.1.44). Catalysed by 4-carboxymuconolactone decarboxylase: F6B93_02395, F6B93_19885.
- 3,4-Dihydroxy-9,10-secoandrosta-1,3,5(10)-triene-9,17-dione => 3-Hydroxy-5,9,17-trioxo-4,5:9,10-disecoandrosta-1(10),2-dien-4-oate. 3,4-Dihydroxy-9,10-secoandrosta-1,3,5(10)-triene-9,17-dione + Oxygen <=> 3-Hydroxy-5,9,17-trioxo-4,5:9,10-disecoandrosta-1(10),2-dien-4-oate (R04597, EC 1.13.11.25). Catalysed by 3,4-dihydroxy-9,10-secoandrosta-1,3,5(10)-triene-9,17-dione 4,5-dioxygenase: F6B93_20485.
- 3-Hydroxy-5,9,17-trioxo-4,5:9,10-disecoandrosta-1(10),2-dien-4-oate => 3-[(3aS,4S,7aS)-7a-Methyl-1,5-dioxo-octahydro-1H-inden-4-yl]propanoate. 3-Hydroxy-5,9,17-trioxo-4,5:9,10-disecoandrosta-1(10),2-dien-4-oate + H2O <=> 3-[(3aS,4S,7aS)-7a-Methyl-1,5-dioxo-octahydro-1H-inden-4-yl]propanoate + (2Z,4Z)-2-Hydroxyhexa-2,4-dienoate (R09883, EC 3.7.1.17). Catalysed by 4,5:9,10-diseco-3-hydroxy-5,9,17-trioxoandrosta-1(10),2-diene-4-oate hydrolase: F6B93_20490.
- 2,4-Dichlorophenol => 3,5-Dichlorocatechol. 2,4-Dichlorophenol + Oxygen + NADPH + H+ <=> 3,5-Dichlorocatechol + NADP+ + H2O (R03997, EC 1.14.13.20). Catalysed by 2,4-dichlorophenol 6-monooxygenase: F6B93_10655.
- 4-Chlorophenol => 4-Chlorocatechol. 4-Chlorophenol + Oxygen + NADPH + H+ <=> 4-Chlorocatechol + NADP+ + H2O (R05441, EC 1.14.13.20). Catalysed by 2,4-dichlorophenol 6-monooxygenase: F6B93_10655.
- 3-(3-Hydroxyphenyl)propanoic acid => 3-(2,3-Dihydroxyphenyl)propanoate. 3-(3-Hydroxyphenyl)propanoic acid + Oxygen + NADH + H+ <=> 3-(2,3-Dihydroxyphenyl)propanoate + H2O + NAD+ (R06786, EC 1.14.13.127). Catalysed by 3-(3-hydroxy-phenyl)propionate hydroxylase: F6B93_03510.
- 1-Hydroxymethylnaphthalene => 1-Naphthaldehyde. 1-Hydroxymethylnaphthalene + NAD+ <=> 1-Naphthaldehyde + NADH + H+ (R06917, EC 1.1.1.1). Catalysed by S-(hydroxymethyl)glutathione dehydrogenase / alcohol dehydrogenase: F6B93_19935; alcohol dehydrogenase, propanol-preferring: F6B93_11355.
- (2-Naphthyl)methanol => 2-Naphthaldehyde. (2-Naphthyl)methanol + NAD+ <=> 2-Naphthaldehyde + NADH + H+ (R06927, EC 1.1.1.1). Catalysed by S-(hydroxymethyl)glutathione dehydrogenase / alcohol dehydrogenase: F6B93_19935; alcohol dehydrogenase, propanol-preferring: F6B93_11355.
